One subsystem of AGORA2 Staphylococcus aureus subsp aureus CGS03, a genome-scale metabolic model of Staphylococcus aureus subsp aureus CGS03, version 2.01: 6 reactions and 6 genes.

- D-Fructose 1-phosphate <-> Dihydroxyacetone phosphate + D-Glyceraldehyde in the cytosol. D-Fructose 1-Phosphate D-Glyceraldehyde-3-Phosphate-Lyase (EC 4.1.2.13), encoded by CGSSA03_RS27355.
- ATP + D-Mannose -> ADP + proton + D-Mannose 6-phosphate in the cytosol. Hexokinase (D-Mannose:ATP) (EC 2.7.1.1, 2.7.1.7), no gene assigned.
- D-Mannose 6-phosphate <-> D-Fructose 6-phosphate in the cytosol. Mannose-6-Phosphate Isomerase (EC 5.3.1.8), encoded by CGSSA03_RS23675 or CGSSA03_RS28540.
- D-Mannitol 1-phosphate + Nicotinamide adenine dinucleotide <-> D-Fructose 6-phosphate + proton + Nicotinamide adenine dinucleotide - reduced in the cytosol. mannitol-1-phosphate 5-dehydrogenase (EC 1.1.1.17), encoded by CGSSA03_RS28595.
- D-Mannose 1-phosphate <-> D-Mannose 6-phosphate in the cytosol. Phosphomannomutase (EC 5.4.2.8), encoded by CGSSA03_RS17910.
- ATP + D-Fructose -> ADP + D-Fructose 6-phosphate + proton in the cytosol. Hexokinase (D-Fructose:ATP) (EC 2.7.1.1, 2.7.1.4), encoded by CGSSA03_RS27790.

Subsystem: Fructose and mannose metabolism